One subsystem of AGORA2 Escherichia coli O111 H8 str CVM9570, a genome-scale metabolic model of Escherichia coli O111 H8 str CVM9570, version 2.01: 11 reactions and 12 genes.

- 2 Acetyl-CoA <=> Acetoacetyl-CoA + Coenzyme A in the cytosol. Acetyl Coenzyme A C-Acetyltransferase (EC 2.3.1.9), encoded by (BD98_RS03035 or BD98_RS13935) or (BD98_RS03035 or BD98_RS00345 or BD98_RS13935).
- chorismate + L-glutamine => anthranilate + L-glutamate + proton + Pyruvate in the cytosol. anthranilate synthase (EC 4.1.3.27), encoded by 1165945.3.4135_2_5.peg or 1165945.3.4136_1.peg.
- anthranilate + 5-Phospho-alpha-D-ribose 1-diphosphate => Diphosphate + N-(5-Phospho-D-ribosyl)anthranilate in the cytosol. anthranilate phosphoribosyltransferase (EC 2.4.2.18), encoded by 1165945.3.4135_2_5.peg.
- N-(5-Phospho-D-ribosyl)anthranilate <=> 1-(2-Carboxyphenylamino)-1-deoxy-D-ribulose 5-phosphate in the cytosol. phosphoribosylanthranilate isomerase (EC 5.3.1.24), encoded by 1165945.3.4134_9_6.peg.
- 1-(2-Carboxyphenylamino)-1-deoxy-D-ribulose 5-phosphate + proton => C-(3-Indolyl)-glycerol 3-phosphate + Carbon dioxide + Water in the cytosol. indole-3-glycerol-phosphate synthase (EC 4.1.1.48), encoded by 1165945.3.4134_9_6.peg.
- C-(3-Indolyl)-glycerol 3-phosphate + L-serine => Glyceraldehyde 3-phosphate + Water + L-tryptophan in the cytosol. tryptophan synthase (indoleglycerol phosphate) (EC 4.2.1.20), encoded by 1165945.3.4132_10.peg or 1165945.3.4133_11.peg.
- C-(3-Indolyl)-glycerol 3-phosphate <=> Glyceraldehyde 3-phosphate + Indole in the cytosol. (1S,2R)-1-C-(indol-3-yl)glycerol 3-phosphate (EC 4.2.1.20), encoded by BD98_RS22610 and BD98_RS22615.
- Indole + L-serine => Water + L-tryptophan in the cytosol. tryptophan synthase (indole) (EC 4.2.1.122, 4.2.1.20), encoded by BD98_RS22610 and BD98_RS22615.
- O2 + L-tryptophan => Carbon dioxide + Water + Indole-3-acetamide in the cytosol. Tryptophan 2-monooxygenase (EC 1.13.12.3), no gene assigned.
- Water + L-tryptophan => Indole + Ammonium + Pyruvate in the cytosol. Tryptophanase (L-tryptophan) irreversible, no gene assigned.
- chorismate + Ammonium => anthranilate + Water + proton + Pyruvate in the cytosol. anthranilate synthase 2 (EC 4.1.3.27), encoded by BD98_RS22630 and BD98_RS22625.

Genes: BD98_RS03035, BD98_RS13935, BD98_RS00345, 1165945.3.4135_2_5.peg, 1165945.3.4136_1.peg, BD98_RS22630, BD98_RS22625, 1165945.3.4134_9_6.peg, 1165945.3.4132_10.peg, 1165945.3.4133_11.peg, BD98_RS22610, BD98_RS22615

Subsystem: Tryptophan metabolism